A KEGG organism pathway
Organism: Streptomyces sp. Go-475 (Prokaryotes > Bacteria > Actinomycetota > Streptomyces)
Derived from the reference map by orthology, which does not show that the pathway is active here.
Only part of this genome's gene assignments is listed here.

Reaction sequence 1 (genes listed for only part of it)
1. L-Aspartate => Iminoaspartate. Reaction R00481 or R07410 or R07407.
2. Iminoaspartate => Quinolinate. Quinolinate + 2 H2O + Orthophosphate <=> Iminoaspartate + Glycerone phosphate (R04292, EC 2.5.1.72). Catalysed by quinolinate synthase: nadA (C1703_10160).
3. Quinolinate => Nicotinate D-ribonucleotide. Reaction R03348.
4. Nicotinate D-ribonucleotide <=> Deamino-NAD+. ATP + Nicotinate D-ribonucleotide <=> Diphosphate + Deamino-NAD+ (R03005, EC 2.7.7.18). Catalysed by nicotinate-nucleotide adenylyltransferase: nadD (C1703_12630).
5. Deamino-NAD+ => NAD+. ATP + Deamino-NAD+ + L-Glutamine + H2O <=> AMP + Diphosphate + NAD+ + L-Glutamate (R00257, EC 6.3.5.1). Catalysed by NAD+ synthase (glutamine-hydrolysing): nadE (C1703_10565).

Further reactions
Nicotinate D-ribonucleotide <=> Nicotinate. Nicotinate D-ribonucleotide + Diphosphate + ADP + Orthophosphate <=> Nicotinate + 5-Phospho-alpha-D-ribose 1-diphosphate + ATP + H2O + H+ (R01724, EC 6.3.4.21). Catalysed by nicotinate phosphoribosyltransferase: pncB1 (C1703_14640).
Nicotinate D-ribonucleotide => Nicotinate D-ribonucleoside. Nicotinate D-ribonucleotide + H2O <=> Nicotinate D-ribonucleoside + Orthophosphate (R03346, EC 3.1.3.5). Catalysed by 5'-nucleotidase: yhcR (C1703_18020); 5'-nucleotidase: nagD (C1703_14280).
Deamino-NAD+ => Nicotinate D-ribonucleotide. Deamino-NAD+ + H2O <=> AMP + Nicotinate D-ribonucleotide (R03004, EC 3.6.1.22). Catalysed by NAD+ diphosphatase: nudC (C1703_26065).
NAD+ => Nicotinamide D-ribonucleotide. NAD+ + H2O <=> AMP + Nicotinamide D-ribonucleotide (R00103, EC 3.6.1.22). Catalysed by NAD+ diphosphatase: nudC.
Nicotinamide D-ribonucleotide <=> NAD+. ATP + Nicotinamide D-ribonucleotide <=> Diphosphate + NAD+ (R00137, EC 2.7.7.18). Catalysed by nicotinate-nucleotide adenylyltransferase: nadD.
NAD+ => NADP+. ATP + NAD+ <=> ADP + NADP+ (R00104, EC 2.7.1.23). Catalysed by NAD+ kinase: ppnK (C1703_07655).
NAD+ => Nicotinamide. NAD+ + Histone N6-acetyl-L-lysine + H2O <=> Nicotinamide + Histone-L-lysine + O-Acetyl-ADP-ribose + H+ (R10633, EC 2.3.1.286). Catalysed by NAD-dependent protein deacetylase/lipoamidase: cobB4 (C1703_32815).
NAD+ => Nicotinamide. NAD+ + Protein N6-acetyl-L-lysine + H2O <=> Nicotinamide + Protein lysine + O-Acetyl-ADP-ribose + H+ (R10634, EC 2.3.1.286). Catalysed by NAD-dependent protein deacetylase/lipoamidase: cobB4.
Nicotinamide D-ribonucleotide => Nicotinamide-beta-riboside. Nicotinamide D-ribonucleotide + H2O <=> Nicotinamide-beta-riboside + Orthophosphate (R02323, EC 3.1.3.5). Catalysed by 5'-nucleotidase: yhcR; 5'-nucleotidase: nagD.

The pathway described above: Nicotinate and nicotinamide metabolism - Streptomyces sp. Go-475
KEGG pathway stpg00760
Class: Metabolism > Metabolism of cofactors and vitamins
